AGORA2 Escherichia coli P0304816 7: genome-scale metabolic model of Escherichia coli P0304816 7 (version 2.01)
AGORA2 reconstructs the metabolism of human-associated microbes: drafts from KBase/ModelSEED refined with the DEMETER pipeline (Heinken et al. 2023, PMID 36658342).

The model has 3201 reactions, 2612 metabolites and 933 genes. Metabolites by compartment: cytosol 1502, extracellular space 555, periplasm 555.

Subsystems (reactions, genes):
- Transport, periplasmatic: 1145, 0
- Exchange/demand reaction: 577, 110
- Glycerophospholipid metabolism: 190, 28
- Drug metabolism: 185, 4
- Fatty acid synthesis: 127, 10
- Nucleotide interconversion: 77, 49
- Reactions with no subsystem: 38, 12
- Cell wall biosynthesis: 36, 23
- Arginine and proline metabolism: 35, 29
- Glycolysis/gluconeogenesis: 33, 43
- Lipopolysaccharide biosynthesis: 30, 22
- Valine, leucine, and isoleucine metabolism: 29, 28
- Ubiquinone and other terpenoid-quinone biosynthesis: 28, 17
- Pentose phosphate pathway: 28, 20
- Phenylalanine metabolism: 27, 30
- Citric acid cycle: 25, 33
- Pyruvate metabolism: 24, 36
- Folate metabolism: 24, 19
- Pyrimidine synthesis: 23, 17
- Glycine, serine, alanine, and threonine metabolism: 22, 28
- Methionine and cysteine metabolism: 20, 21
- Vitamin B12 metabolism: 20, 11
- Starch and sucrose metabolism: 20, 15
- Peptide metabolism: 18, 8
- NAD metabolism: 18, 16
- Fructose and mannose metabolism: 18, 20
- Biotin metabolism: 17, 9
- Glyoxylate and dicarboxylate metabolism: 17, 25
- Tyrosine metabolism: 16, 16
- Pentose and glucuronate interconversions: 16, 16
- Terpenoid backbone biosynthesis: 16, 9
- Lysine metabolism: 15, 12
- Purine catabolism: 15, 17
- Vitamin B6 metabolism: 14, 14
- Thiamine metabolism: 14, 14
- Vitamin B2 metabolism: 14, 13
- Aminosugar metabolism: 13, 12
- Purine synthesis: 13, 12
- CoA synthesis: 12, 10
- Histidine metabolism: 12, 9
- Pyrimidine catabolism: 12, 7
- Propanoate metabolism: 11, 15
- Glutamate metabolism: 11, 20
- Tryptophan metabolism: 11, 12
- Galactose metabolism: 11, 11
- Fatty acid oxidation: 10, 7
- Alanine and aspartate metabolism: 10, 13
- Butanoate metabolism: 9, 8
- Heme synthesis: 9, 8
- Glutathione metabolism: 8, 13
- Sulfur metabolism: 8, 10
- Urea cycle: 7, 10
- Ascorbate and aldarate metabolism: 6, 4
- Nitrogen metabolism: 6, 3
- Unassigned: 5, 4
- Nucleotide salvage pathway: 4, 4
- Others: 4, 5
- Cholesterol metabolism: 4, 3
- Bile acid metabolism: 3, 0
- Tetrahydrobiopterin metabolism: 3, 2
- Plant polysaccharide degradation: 3, 1
- Inositol phosphate metabolism: 3, 1
- ROS detoxification: 3, 8
- Aminobenzoate degradation: 2, 2
- Beta-alanine metabolism: 2, 2
- Biosynthesis of siderophore group nonribosomal peptides: 2, 2
- Nucleotide sugar metabolism: 2, 5
- tRNA Charging: 2, 2
- Carbon fixation pathways in prokaryotes: 1, 2
- Benzoate degradation: 1, 0
- Transport, extracellular: 1, 0
- Heparan sulfate degradation: 1, 1
- Miscellaneous: 1, 2
- Squalene and cholesterol synthesis: 1, 1
- Oxidative phosphorylation: 1, 1
- Selenoamino acid metabolism: 1, 1
- Naphthalene degradation: 1, 1